Pseudomonas_SEED_model (SystemsBioinformatics/pub-data): Ascorbate and aldarate metabolism
Organism: Pseudomonas putida KT2440
7 reactions and 8 genes.
The model file names no subsystems; reactions are grouped by the subsystem or pathway that their identifiers have in BiGG, VMH, KEGG or MetaCyc, so a group may be only a fragment of its pathway.

1. galactarate hydro lyase 5 dehydro 4 deoxy D glucarate forming, EC 4.2.1.42
   D-Mucic acid => H2O + 5-Dehydro-4-deoxy-D-glucarate  (cytosol_0)
   Genes: PP_3601 or PP_1785
   Note: PROTEIN_ASSOCIATION:(PP_3601 or PP_1785)

2. 5 Dehydro 4 deoxy D glucarate hydro lyase decarboxylating, EC 4.2.1.41
   H+ + 5-Dehydro-4-deoxy-D-glucarate => H2O + CO2 + 2,5-Dioxopentanoate  (cytosol_0)
   Genes: PP_3599
   Note: PROTEIN_ASSOCIATION:PP_3599

3. D Glucuronolactone NAD plus oxidoreductase, EC 1.2.1.3
   2 H2O + NAD + Glucurone => 3 H+ + NADH + D-Glucarate  (cytosol_0)
   Genes: PP_2585
   Note: PROTEIN_ASSOCIATION:PP_2585

4. D glucarate hydro lyase, EC 4.2.1.40
   D-Glucarate => H2O + 2-Dehydro-3-deoxy-D-glucarate  (cytosol_0)
   Genes: PP_4757
   Note: PROTEIN_ASSOCIATION:PP_4757

5. D Glucarate hydro lyase, EC 4.2.1.40
   D-Glucarate => H2O + 5-Dehydro-4-deoxy-D-glucarate  (cytosol_0)
   Genes: PP_4757
   Note: PROTEIN_ASSOCIATION:PP_4757

6. R07678, EC 2.7.7.-, 2.7.7.69
   H+ + Phosphate + GDP-L-galactose <=> GDP + L-Galactose 1-phosphate  (cytosol_0)
   Genes: PP_0394
   Note: PROTEIN_ASSOCIATION:PP_0394

7. 2 Dehydro 3 deoxy L arabinonate hydro lyase, EC 4.2.1.141, 4.2.1.43
   2-Dehydro-3-deoxy-L-pentonate => H2O + 2,5-Dioxopentanoate  (cytosol_0)
   Genes: PP_1800 or PP_1799
   Note: PROTEIN_ASSOCIATION:(PP_1800 or PP_1799)